TCA cycle in an organism or community that the file does not name
Subsystem of CP050291 (sDiegoMart/coralme), a genome-scale metabolic model of an organism or community that the file does not name. It holds 3 reactions and 5 genes.
The model file names no subsystems; reactions are grouped by the subsystem or pathway that their identifiers have in BiGG, VMH, KEGG or MetaCyc, so a group may be only a fragment of its pathway.

1. Pyruvate carboxylase (PC), EC 6.4.1.1
   ATP + Pyruvate + Bicarbonate → ADP + Phosphate + H+ + Oxaloacetate  (cytosol)
   Genes: G_PA14_71740 [HAV28_25100] and G_PA14_71720 [HAV28_25095]
   Rhea 20844, 20845; KEGG R00344; MetaNetX MNXR102391

2. Pyruvate dehydrogenase (dihydrolipoamide dehydrogenase) reversible (PDHcr), EC 1.8.1.-, 1.8.1.4
   NAD+ + Dihydrolipoamide → H+ + NADH + Lipoamide  (cytosol)
   Genes: G_PA14_43970 [HAV28_08360] or G_PA14_63850 [HAV28_25195]
   Rhea 33059, 33060; KEGG R01698; MetaNetX MNXR100066

3. Oxoglutarate dehydrogenase (lipoamide) (AKGDa), EC 1.2.4.2
   H+ + 2-Oxoglutarate + Lipoamide ⇌ CO2 + S Succinyldihydrolipoamide  (cytosol)
   Genes: G_PA14_44010 [HAV28_08350]
   MetaNetX MNXR95657